One subsystem of Faecalibacterium prausnitzii M21/2 (cgj-tang/MAMBO_MCMC_run), a genome-scale metabolic model of Faecalibacterium prausnitzii M21/2: 4 reactions and 4 genes.
The model file names no subsystems; reactions are grouped by the subsystem or pathway that their identifiers have in BiGG, VMH, KEGG or MetaCyc, so a group may be only a fragment of its pathway.

1. glutamine synthetase (uaaAgld), EC 6.3.1.2
   ATP + Ammonium + Undecaprenyl-diphospho-N-acetylmuramoyl-(N-acetylglucosamine)-L-alanyl-D-glutamyl-L-lysyl-D-alanyl-D-alanine → ADP + H+ + phosphate + Undecaprenyl-diphospho-N-acetylmuramoyl-(N-acetylglucosamine)-L-alanyl-D-glutaminyl-L-lysyl-D-alanyl-D-alanine  (cytosol)
   Genes: g.1374.peg.1233

2. phospho-N-acetylmuramoyl-pentapeptide-transferase (gamma-glutamate), EC 2.7.8.13
   UDP-N-acetylmuramoyl-L-alanyl-gamma-D-glutamyl-L-lysyl-D-alanyl-D-alanine + Undecaprenyl phosphate → Undecaprenyl-diphospho-N-acetylmuramoyl-L-alanyl-gamma-D-glutamyl-L-lysyl-D-alanyl-D-alanine + UMP  (cytosol)
   Genes: g.1374.peg.2002 or g.1374.peg.1949

3. UDP-N-acetylglucosamine-N-acetylmuramyl-(pentapeptide)pyrophosphoryl-undecaprenol N-acetylglucosamine transferase, EC 2.4.1.227
   Undecaprenyl-diphospho-N-acetylmuramoyl-L-alanyl-gamma-D-glutamyl-L-lysyl-D-alanyl-D-alanine + UDP-N-acetyl-alpha-D-glucosamine(2-) → H+ + Undecaprenyl-diphospho-N-acetylmuramoyl-(N-acetylglucosamine)-L-alanyl-gamma-D-glutamyl-L-lysyl-D-alanyl-D-alanine + UDP  (cytosol)
   Genes: g.1374.peg.2232

4. glutamine synthetase (uaaGgla), EC 6.3.1.2
   ATP + Ammonium + Undecaprenyl-diphospho-N-acetylmuramoyl-(N-acetylglucosamine)-L-alanyl-gamma-D-glutamyl-L-lysyl-D-alanyl-D-alanine → ADP + H+ + phosphate + Undecaprenyl-diphospho-N-acetylmuramoyl-(N-acetylglucosamine)-L-alanyl-D-isoglutaminyl-L-lysyl-D-alanyl-D-alanine  (cytosol)
   Genes: g.1374.peg.1233

Subsystem: Peptidoglycan Metabolism